One subsystem of B_wexlerae (DriesClose/Validation-PaRMMoSaHN), a genome-scale metabolic model of an organism or community that the file does not name: 16 reactions and 4 genes.

- H2O + H+ + Adenosine => NH3 + Inosine in the cytosol. Adenosine aminohydrolase (EC 3.5.4.4), encoded by KMAKEL_16260.
- Phosphate + Inosine <=> Ribose 1-phosphate + HYXN in the cytosol. inosine:phosphate alpha-D-ribosyltransferase (EC 2.4.2.1), encoded by KMAKEL_05730 or KMAKEL_16260.
- Phosphate + Deoxyinosine <=> HYXN + deoxyribose-1-phosphate in the cytosol. Deoxyinosine:orthophosphate ribosyltransferase (EC 2.4.2.1), encoded by KMAKEL_05730 or KMAKEL_16260.
- Phosphate + Deoxyguanosine <=> Guanine + deoxyribose-1-phosphate in the cytosol. Deoxyguanosine:orthophosphate ribosyltransferase (EC 2.4.2.1), encoded by KMAKEL_05730 or KMAKEL_16260.
- Phosphate + Guanosine <=> Ribose 1-phosphate + Guanine in the cytosol. guanosine:phosphate alpha-D-ribosyltransferase (EC 2.4.2.1), encoded by KMAKEL_05730 or KMAKEL_16260.
- Ribose 1-phosphate <=> ribose-5-phosphate in the cytosol. D-Ribose 1,5-phosphomutase (EC 5.4.2.7, 2.7.5.6), encoded by KMAKEL_07510 or KMAKEL_08225.
- Phosphate + Adenosine <=> Adenine + Ribose 1-phosphate in the cytosol. Adenosine:phosphate alpha-D-ribosyltransferase (EC 2.4.2.1), encoded by KMAKEL_05730 or KMAKEL_16260.
- Phosphate + Deoxyadenosine <=> Adenine + deoxyribose-1-phosphate in the cytosol. Deoxyadenosine:orthophosphate ribosyltransferase (EC 2.4.2.1), encoded by KMAKEL_05730 or KMAKEL_16260.
- Phosphate + Deoxyuridine <=> Uracil + deoxyribose-1-phosphate in the cytosol. deoxyuridine:orthophosphate 2-deoxy-D-ribosyltransferase (EC 2.4.2.1), encoded by KMAKEL_05730 or KMAKEL_16260.
- deoxyribose-1-phosphate <=> deoxyribose-5-phosphate in the cytosol. 2-Deoxy-D-ribose 1-phosphate 1,5-phosphomutase (EC 5.4.2.7, 2.7.5.6), encoded by KMAKEL_08225.
- Phosphate + Nebularine <=> Ribose 1-phosphate + Purine in the cytosol. purine-nucleoside:phosphate ribosyltransferase (EC 2.4.2.1), encoded by KMAKEL_05730 or KMAKEL_16260.
- Ribose 1-phosphate <=> alpha-D-Ribose 5-phosphate in the cytosol. D-Ribose 1,5-phosphomutase (EC 5.4.2.7, 2.7.5.6), encoded by KMAKEL_07510 or KMAKEL_08225.
- Phosphate + N-Ribosylnicotinamide => H+ + Ribose 1-phosphate + Nicotinamide in the cytosol. N-Ribosylnicotinamide:orthophosphate ribosyltransferase (EC 2.4.2.1), encoded by KMAKEL_05730 or KMAKEL_16260.
- Phosphate + Nicotinate D-ribonucleoside => H+ + Ribose 1-phosphate + Niacin in the cytosol. Nicotinate D-ribonucleoside:orthophosphate ribosyltransferase (EC 2.4.2.1), encoded by KMAKEL_05730 or KMAKEL_16260.
- Phosphate + Xanthosine => Ribose 1-phosphate + XAN in the cytosol. Xanthosine:orthophosphate ribosyltransferase (EC 2.4.2.1), encoded by KMAKEL_05730 or KMAKEL_16260.
- H2O + H+ + Deoxyadenosine => NH3 + Deoxyinosine in the cytosol. Deoxyadenosine aminohydrolase (EC 3.5.4.4), encoded by KMAKEL_16260.

Subsystem: purine ribonucleosides degradation